Valine, leucine, and isoleucine metabolism in Methanosarcina acetivorans C2A
Subsystem of maranas_iVS941_09292015.sbml3 (dengxiao01/model_contorl), a genome-scale metabolic model of Methanosarcina acetivorans C2A. It holds 6 reactions and 12 genes.
The model file names no subsystems; reactions are grouped by the subsystem or pathway that their identifiers have in BiGG, VMH, KEGG or MetaCyc, so a group may be only a fragment of its pathway.

1. mnxr102180c3, EC 1.1.1.85
   (2S)-2-isopropyl-3-oxosuccinate + H(+) -> CO2 + 4-methyl-2-oxopentanoate  (cytoplasm)

2. mnxr145320c3, EC 1.1.1.86
   (2R,3R)-2,3-dihydroxy-3-methylpentanoate + NADP(+) <-> H(+) + (S)-2-ethyl-2-hydroxy-3-oxobutanoate + NADPH  (cytoplasm)
   Genes: ilvC [MA3790]

3. mnxr151587c3, EC 2.2.1.6
   2-oxobutanoate + H(+) + pyruvate -> CO2 + (S)-2-ethyl-2-hydroxy-3-oxobutanoate  (cytoplasm)
   Genes: (MA_RS07040 [MA1354] and MA_RS20105 [MA3854]) or MA_RS10205 [MA1958] or ilvN [MA3791] or MA_RS19755 [MA3792]

4. mnxr190908c3, EC 4.2.1.9
   (2R,3R)-2,3-dihydroxy-3-methylpentanoate -> (S)-3-methyl-2-oxopentanoate + H2O  (cytoplasm)
   Genes: ilvD [MA1802] or ilvD [MA3373]

5. mnxr97358c3, EC 4.2.1.9
   (2R)-2,3-dihydroxy-3-methylbutanoate -> 3-methyl-2-oxobutanoate + H2O  (cytoplasm)
   Genes: ilvD [MA1802] or ilvD [MA3373]

6. mnxr188277c3, EC 2.3.3.13, 4.1.3.12
   acetyl-CoA + 3-methyl-2-oxobutanoate + H2O -> H(+) + CoA + (2S)-2-isopropylmalate  (cytoplasm)
   Genes: MA_RS06370 [MA1225] or MA_RS17445 [MA3342] or MA_RS19760 [MA3793] or MA_RS22265 [MA4264] or MA_RS24085 [MA4615]